One subsystem of Novosphingobium aricivorans DSM 12444 (complicatedZ/CGP), a genome-scale metabolic model of Novosphingobium aromaticivorans DSM 12444: 12 reactions and 11 genes.

1. 3,4-Dihydroxy-2-butanone-4-phosphate synthase, EC 4.1.99.12
   D-ribulose 5-phosphate(2-) -> 3,4-dihydroxy-2-butanone 4-phosphate + Formate + H+  (cytosol)
   Genes: (SARO_RS07925 or SARO_RS07390 or SARO_RS02600 or SARO_RS16205) and (SARO_RS16205 or SARO_RS02600 or SARO_RS07925 or SARO_RS07390)

2. riboflavin synthase, EC 2.5.1.9
   4-(1-D-Ribitylamino)-5-aminouracil + 3,4-dihydroxy-2-butanone 4-phosphate -> 6,7-Dimethyl-8-(1-D-ribityl)lumazine + 2 H2O + phosphate  (cytosol)
   Genes: SARO_RS11150

3. riboflavin synthase, EC 2.5.1.9
   2 6,7-Dimethyl-8-(1-D-ribityl)lumazine -> 4-(1-D-Ribitylamino)-5-aminouracil + Riboflavin  (cytosol)
   Genes: SARO_RS14495

4. Riboflavin Kinase, EC 2.7.1.26
   ATP + Riboflavin -> ADP + FMN + H+  (cytosol)
   Genes: SARO_RS16545 and SARO_RS16545

5. FMN Adenylyltransferase, EC 2.7.7.2
   ATP + FMN + H+ -> FAD + Diphosphate  (cytosol)
   Genes: SARO_RS16545 and SARO_RS16545

6. Ferroxidase, EC 1.16.3.1
   4 Fe2+ + 4 H+ + O2 -> 4 Fe3+ + 2 H2O  (cytosol)
   Genes: SARO_RS13435

7. GTP cyclohydrolase II, EC 3.5.4.25
   GTP + 3 H2O -> 2,5-Diamino-6-hydroxy-4-(5-phosphoribosylamino)-pyrimidine + Formate + 2 H+ + Diphosphate  (cytosol)
   Genes: SARO_RS02600 or SARO_RS16205 or SARO_RS07925 or SARO_RS07390

8. diaminohydroxyphosphoribosylaminopyrimidine deaminase, EC 3.5.4.26
   2,5-Diamino-6-hydroxy-4-(5-phosphoribosylamino)-pyrimidine + H2O + H+ -> 5-Amino-6-(5-phosphoribosylamino)uracil + Ammonium  (cytosol)
   Genes: SARO_RS14490 and SARO_RS14490

9. 5-amino-6-(5-phosphoribosylamino)uracil reductase, EC 1.1.1.193
   5-Amino-6-(5-phosphoribosylamino)uracil + H+ + NADPH -> 5-Amino-6-(5-phosphoribitylamino)uracil + NADP+  (cytosol)
   Genes: SARO_RS14490

10. pyrimidine phosphatase, EC 3.1.3.-
   5-Amino-6-(5-phosphoribitylamino)uracil + H2O -> 4-(1-D-Ribitylamino)-5-aminouracil + phosphate  (cytosol)

11. GTP diphosphokinase, EC 2.7.6.5
   ATP + GTP -> AMP + Guanosine 3-diphosphate 5-triphosphate + H+  (cytosol)
   Genes: SARO_RS12755

12. 5-Nucleotidase (dTMP), EC 3.1.3.35, 3.1.3.5, 3.1.3.89
   H2O + NMN -> phosphate + N-Ribosylnicotinamide  (cytosol)
   Genes: SARO_RS02790

Subsystem: Vitamin B2 metabolism